AGORA 1.03 Providencia stuartii ATCC 25827: Sulfur metabolism
Organism: Providencia stuartii ATCC 25827
11 reactions and 19 genes.

1. Adenosine phosphosulfate reductase (Menaquinol) (APSRmq)
   Menaquinol 8 + Phosphoadenosine phosphosulfate => 2 H+ + Menaquinone 8 + adenosine 3,5-bismonophosphate(4-) + Sulfite  (cytosol)
   Genes: 471874.6.peg.2845

2. Sulfite reductase (ferredoxin) (FXXRDO)
   3 Oxidized ferredoxin + 3 H2O + Hydrogen sulfide <=> 3 Reduced ferredoxin + 2 H+ + Sulfite  (cytosol)
   Genes: 471874.6.peg.2846 or 471874.6.peg.2847

3. Thiosulfate Sulfurtransferase (THSFST)
   hydrogen cyanide + thiosulfate(2-) <=> H+ + Sulfite + thiocyanate  (cytosol)
   Genes: 471874.6.peg.2976

4. Dimethyl sulfoxide reductase (2-demethylmenaquinone) (DMSORdmq)
   2-Demethylmenaquinol 8 [cytosol] + Dimethyl sulfoxide [extracellular space] => 2-Demethylmenaquinone 8 [cytosol] + Dimethyl sulfide [extracellular space] + H2O [extracellular space]
   Genes: (PstuA_020100007520 and PstuA_020100007525 and PstuA_020100007530) or (PstuA_020100004466 and PstuA_020100004461 and PstuA_020100004456) or (PstuA_020100013960 and PstuA_020100013975)

5. Dimethyl sulfoxide reductase (Menaquinol) (DMSORmq)
   Dimethyl sulfoxide [extracellular space] + Menaquinol 8 [cytosol] => Dimethyl sulfide [extracellular space] + H2O [extracellular space] + Menaquinone 8 [cytosol]
   Genes: (PstuA_020100007520 and PstuA_020100007525 and PstuA_020100007530) or (PstuA_020100004466 and PstuA_020100004461 and PstuA_020100004456) or (PstuA_020100013960 and PstuA_020100013975)

6. Sulfate adenyltransferase (SADT2), EC 2.7.7.4
   ATP + GTP + H2O + sulfate => 5-adenylyl sulfate(2-) + GDP + phosphate + Diphosphate  (cytosol)
   Genes: 471874.6.peg.2837 and 471874.6.peg.2838

7. FMN-dependent monooxygenase taurine (TFMO2)
   Reduced FMN + O2 + Taurine => Aminoacetaldehyde + FMN + H2O + H+ + Sulfite  (cytosol)
   Genes: 471874.6.peg.2080

8. Tetrathionate reductase (2-demethylmenaquinone) (TTHrdmq)
   2-Demethylmenaquinol 8 [cytosol] + Tetrathionate [extracellular space] => 2-Demethylmenaquinone 8 [cytosol] + 2 H+ [cytosol] + 2 thiosulfate(2-) [extracellular space]
   Genes: PstuA_020100008870 and PstuA_020100008875 and PstuA_020100008880

9. Tetrathionate reductase (Menaquinol) (TTHrmq)
   Menaquinol 8 [cytosol] + Tetrathionate [extracellular space] => 2 H+ [cytosol] + Menaquinone 8 [cytosol] + 2 thiosulfate(2-) [extracellular space]
   Genes: PstuA_020100008870 and PstuA_020100008875 and PstuA_020100008880

10. AMP,sulfite:thioredoxin-disulfide oxidoreductase(adenosine-5-phosphosulfate-forming) (PAAMOR)
   H2O + Phosphoadenosine phosphosulfate + Reduced thioredoxin => AMP + 2 H+ + phosphate + Sulfite + Oxidized thioredoxin  (cytosol)
   Genes: 471874.6.peg.2845

11. Thioredoxin reductase (EC 1.8.1.9) (TRDRr)
   H+ + NADPH + Oxidized thioredoxin <=> NADP+ + Reduced thioredoxin  (cytosol)
   Genes: 471874.6.peg.950